Listeria_monocytogenes_Finland_1988 (opencobra/cobratoolbox): genome-scale metabolic model of Listeria monocytogenes
File Listeria_monocytogenes_Finland_1988.mat in the GitHub repository opencobra/cobratoolbox.
Stefania Magnusdottir, Almut Heinken, Laura Kutt, Dmitry Ravcheev, Eugen Bauer, Ines Thiele

The model has 1318 reactions, 1100 metabolites and 843 genes. Metabolites by compartment: cytosol 960, extracellular space 140.

Subsystems (reactions, genes):
- Glycerophospholipid metabolism: 164, 20
- Exchange/demand reaction: 153, 111
- Transport, extracellular: 146, 168
- Fatty acid synthesis: 132, 8
- Nucleotide interconversion: 61, 27
- Cell wall biosynthesis: 57, 32
- Valine, leucine, and isoleucine metabolism: 34, 17
- Vitamin B12 metabolism: 33, 22
- Glycolysis/gluconeogenesis: 30, 38
- Folate metabolism: 26, 19
- Pyrimidine synthesis: 25, 14
- Arginine and Proline Metabolism: 24, 21
- Methionine and cysteine metabolism: 19, 16
- Fatty acid oxidation: 19, 5
- Glycine, serine, alanine and threonine metabolism: 19, 20
- Peptide metabolism: 18, 2
- Starch and sucrose metabolism: 17, 17
- Pyruvate metabolism: 16, 25
- Ubiquinone and other terpenoid-quinone biosynthesis: 16, 9
- NAD metabolism: 16, 12
- Pentose phosphate pathway: 16, 31
- Terpenoid backbone biosynthesis: 15, 12
- Histidine metabolism: 12, 12
- Citric acid cycle: 11, 7
- Purine synthesis: 11, 12
- Aminosugar metabolism: 11, 19
- Phenylalanine metabolism: 11, 13
- Pyrimidine catabolism: 11, 5
- CoA synthesis: 10, 10
- Alanine and aspartate metabolism: 10, 17
- Heme synthesis: 10, 11
- Inositol phosphate metabolism: 9, 6
- Tryptophan metabolism: 9, 8
- Energy metabolism: 9, 24
- Vitamin B2 metabolism: 9, 12
- Glyoxylate and dicarboxylate metabolism: 9, 4
- Purine catabolism: 8, 7
- Lysine metabolism: 8, 7
- Fructose and mannose metabolism: 8, 10
- Urea cycle: 7, 4
- Glutamate metabolism: 7, 9
- Galactose metabolism: 7, 6
- Propanoate metabolism: 5, 9
- Butanoate metabolism: 5, 3
- Squalene and cholesterol synthesis: 5, 6
- Vitamin B6 metabolism: 4, 5
- Pentose and glucuronate interconversions: 4, 8
- Nucleotide salvage pathway: 4, 4
- Glutathione metabolism: 4, 5
- Bile acid metabolism: 4, 1
- Thiamine metabolism: 4, 6
- Cholesterol metabolism: 3, 5
- Nucleotide sugar metabolism: 3, 3
- Tyrosine metabolism: 3, 5
- ROS detoxification: 3, 4
- Unassigned: 3, 3
- Biotin metabolism: 2, 3
- Oxidative phosphorylation: 2, 1
- Lipopolysaccharide biosynthesis: 2, 2
- tRNA Charging: 2, 2
- Benzoate degradation: 1, 1
- beta-Alanine metabolism: 1, 1
- Aminobenzoate degradation: 1, 1
- N-glycan synthesis: 1, 1
- Tetrahydrobiopterin metabolism: 1, 1
- Miscellaneous: 1, 0
- Biosynthesis of siderophore group nonribosomal peptides: 1, 1
- Lipoate metabolism: 1, 2
- Naphthalene degradation: 1, 1
- Plant polysaccharide degradation: 1, 1
- Others: 1, 1
- Sulfur metabolism: 1, 3
- Reactions with no subsystem: 1, 0

Biomass reaction biomass205: 37.16 Water + 0.0079397 Nicotinamide adenine dinucleotide phosphate + 0.0079397 acyl carrier protein + 0.0079397 Coenzyme A + 0.0079397 Thiamine diphosphate + 0.0079397 S-Adenosyl-L-methionine + 41.2914 ATP + 0.0079397 Nicotinamide adenine dinucleotide + 0.042403 GTP + 0.26101 L-glutamate(1-) + 0.26101 L-glutamine + 0.013437 dTTP + 0.026124 CTP + 0.013437 dATP + 0.013437 dCTP + 0.013437 dGTP + 0.0079397 Adenosylcobalamin + 0.14833 L-aspartate(1-) + 0.0079397 Putrescine + 0.0079397 10-Formyltetrahydrofolate + 0.0079397 5,6,7,8-Tetrahydrofolate + 0.26756 L-alanine + 0.40933 Glycine + 0.081948 L-histidine + 0.34746 L-leucine + 0.18684 L-threonine + 0.0079397 2-Demethylmenaquinone 8 + 0.0079397 Menaquinone 8 + 0.056954 L-cysteine + 0.1934 L-argininium(1+) + 0.14833 L-asparagine + 0.0079397 calcium(2+) + 0.0079397 potassium + 0.0085871 Phosphatidylglycerol (dioctadecanoyl, n-C18:0) + 0.0085871 cardiolipin (tetraoctadecanoyl, n-C18:0) + 0.0085871 Phosphatidylglycerol (14-methyl-hexadecanoyl, anteiso-C17) + 0.0085871 cardiolipin (14-methyl-hexadecanoyl, anteiso-C17) + 0.0085871 Phosphatidylglycerol (15-methyl-hexadecanoyl, iso-C17) + 0.0085871 cardiolipin (15-methyl-hexadecanoyl, iso-C17) + 0.0079397 Co2+ + 0.028225 UTP + 0.0079397 Ubiquinone-8 + 0.0079397 Cu2+ + 0.0079397 Flavin adenine dinucleotide oxidized + 0.3237 L-lysinium(1+) + 0.0079397 Fe2+ + 0.0079397 Protoheme + 0.0079397 Fe3+ + 0.21675 L-serine + 0.1135 L-methionine + 0.0079397 Reduced glutathione + 0.17619 L-phenylalanine + 0.16103 L-proline + 0.11104 L-tyrosine + 0.27043 L-isoleucine + 0.0018061 Undecaprenyl diphosphate + 0.0079397 5-Methyltetrahydrofolate + 0.0079397 magnesium + 0.0079397 Mn2+ + 0.0018061 Peptidoglycan polymer (n subunits) + 0.0079397 Pyridoxal 5'-phosphate + 0.0085871 phosphatidylethanolamine (dioctadecanoyl, n-C18:0) + 0.0085871 Phosphatidylethanolamine (14-methyl-hexadecanoyl, anteiso-C17) + 0.0085871 Phosphatidylethanolamine (15-methyl-hexadecanoyl, iso-C17) + 0.0079397 Riboflavin + 0.0079397 Siroheme + 0.0079397 sulfate + 0.0079397 Spermidine + 0.0018061 Stearoyllipoteichoic acid (n=24), linked, unsubstituted + 0.0018061 Anteisoheptadecanoyllipoteichoic acid (n=24), linked, unsubstituted + 0.0018061 Isoheptadecanoyllipoteichoic acid (n=24), linked, unsubstituted + 0.0018061 Stearoyllipoteichoic acid (n=24), linked, glucose substituted + 0.0018061 Anteisoheptadecanoyllipoteichoic acid (n=24), linked, glucose substituted + 0.0018061 Isoheptadecanoyllipoteichoic acid (n=24), linked, glucose substituted + 0.0018061 Stearoyllipoteichoic acid (n=24), linked, D-alanine substituted + 0.0018061 Anteisoheptadecanoyllipoteichoic acid (n=24), linked, D-alanine substituted + 0.0018061 Isoheptadecanoyllipoteichoic acid (n=24), linked, D-alanine substituted + 0.0018061 minor teichoic acid (acetylgalactosamine glucose phosphate, n=30) + 0.0018061 Stearoyllipoteichoic acid (n=24), linked, N-acetyl-D-glucosamine + 0.0018061 Anteisoheptadecanoyllipoteichoic acid (n=24), linked, N-acetyl-D-glucosamine + 0.0018061 Isoheptadecanoyllipoteichoic acid (n=24), linked, N-acetyl-D-glucosamine + 0.0018061 glycerol teichoic acid (n=45), linked, D-ala substituted + 0.0018061 glycerol teichoic acid (n=45), linked, glucose substituted + 0.0018061 glycerol teichoic acid (n=45), linked, unsubstituted + 0.054496 L-tryptophan + 0.30772 L-valine + 0.0079397 Zinc + DNA replication + Protein biosynthesis + 0.0079397 Chloride + RNA transcription => 41.257 proton + 41.2491 hydrogenphosphate + 0.18489 Diphosphate + 41.257 ADP + 0.0079397 apoprotein + 0.0079397 Cobinamide + Produced biomass + 0.0079397 5,6-Dimethylbenzimidazole + 0.0072242 Peptidoglycan polymer (n-1 subunits)